One subsystem of Bifidobacterium_animalis_subsp__lactis_DSM_10140_SEED_model (Waschina/gapseqEval), a genome-scale metabolic model of Bifidobacterium animalis: 42 reactions and 30 genes.
The model file names no subsystems; reactions are grouped by the subsystem or pathway that their identifiers have in BiGG, VMH, KEGG or MetaCyc, so a group may be only a fragment of its pathway.

1. guanosine 3 5 bisdiphosphate 3 diphosphohydrolase, EC 3.1.7.2
   H2O + Guanosine 3',5'-bis(diphosphate) => PPi + GDP  (cytosol_0)
   Genes: fig|555970.3.peg.1089

2. ATP:AMP phosphotransferase, EC 2.7.4.3
   ATP + AMP + H+ <=> 2 ADP  (cytosol_0)
   Genes: fig|555970.3.peg.410

3. 2'-Deoxyguanosine 5'-monophosphate phosphohydrolase, EC 3.1.3.5
   H2O + dGMP => Phosphate + Deoxyguanosine  (cytosol_0)
   Genes: fig|555970.3.peg.471

4. 2 Deoxyguanosine 5 triphosphate oxydized thioredoxin 2 oxidoreductase, EC 1.17.4.2
   GTP + trdrd => H2O + dGTP + trdox  (cytosol_0)
   Genes: fig|555970.3.peg.1315

5. 5 phosphoribosylamine diphosphate phospho alpha D ribosyltransferase glutamate amidating, EC 2.4.2.14
   H2O + L-Glutamine + PRPP => PPi + L-Glutamate + H+ + 5-Phosphoribosylamine  (cytosol_0)
   Genes: fig|555970.3.peg.604 or fig|555970.3.peg.1108

6. 5-Phospho-D-ribosylamine:glycine ligase (ADP-forming), EC 6.3.4.13
   ATP + Glycine + 5-Phosphoribosylamine => ADP + Phosphate + H+ + GAR  (cytosol_0)
   Genes: fig|555970.3.peg.602

7. Adenosine 5'-monophosphate phosphohydrolase, EC 3.1.3.5
   H2O + AMP => Phosphate + Adenosine  (cytosol_0)
   Genes: fig|555970.3.peg.471

8. Adenosine ribohydrolase, EC 3.2.2.1, 3.2.2.7, 3.2.2.8
   H2O + Adenosine <=> D-Ribose + Adenine  (cytosol_0)
   Genes: fig|555970.3.peg.1248 or fig|555970.3.peg.1490

9. Xanthosine ribohydrolase, EC 3.2.2.1, 3.2.2.8
   H2O + Xanthosine <=> D-Ribose + XAN  (cytosol_0)
   Genes: fig|555970.3.peg.1248 or fig|555970.3.peg.1490

10. Inosine ribohydrolase, EC 3.2.2.1, 3.2.2.2, 3.2.2.8
   H2O + Inosine <=> D-Ribose + HYXN  (cytosol_0)
   Genes: fig|555970.3.peg.1248 or fig|555970.3.peg.1490

11. Guanosine ribohydrolase, EC 3.2.2.1, 3.2.2.8
   H2O + Guanosine <=> D-Ribose + Guanine  (cytosol_0)
   Genes: fig|555970.3.peg.1490 or fig|555970.3.peg.1248

12. GMP diphosphate 5 phospho alpha D ribosyltransferase, EC 2.4.2.22, 2.4.2.7, 2.4.2.8
   PRPP + Guanine => PPi + H+ + GMP  (cytosol_0)
   Genes: fig|555970.3.peg.500

13. Guanosine 5'-monophosphate phosphohydrolase, EC 3.1.3.5
   H2O + GMP => Phosphate + Guanosine  (cytosol_0)
   Genes: fig|555970.3.peg.471

14. ATP GMP phosphotransferase, EC 2.7.4.8
   ATP + H+ + GMP <=> ADP + GDP  (cytosol_0)
   Genes: fig|555970.3.peg.636 or fig|555970.3.peg.636

15. Guanine aminohydrolase, EC 3.5.4.3
   H2O + H+ + Guanine => NH3 + XAN  (cytosol_0)
   Genes: fig|555970.3.peg.958

16. XMP:pyrophosphate phosphoribosyltransferase, EC 2.4.2.22, 2.4.2.8
   PRPP + XAN => PPi + H+ + XMP  (cytosol_0)
   Genes: fig|555970.3.peg.500 or fig|555970.3.peg.945

17. Xanthosine 5'-phosphate phosphohydrolase, EC 3.1.3.5
   H2O + XMP => Phosphate + Xanthosine  (cytosol_0)
   Genes: fig|555970.3.peg.471

18. IMP:NAD+ oxidoreductase, EC 1.1.1.205
   H2O + NAD + IMP <=> NADH + H+ + XMP  (cytosol_0)
   Genes: fig|555970.3.peg.531

19. IMP diphosphate phospho D ribosyltransferase, EC 2.4.2.8
   PRPP + HYXN => PPi + H+ + IMP  (cytosol_0)
   Genes: fig|555970.3.peg.500

20. IMP:L-aspartate ligase (GDP-forming), EC 6.3.4.4
   GTP + L-Aspartate + IMP => Phosphate + GDP + 2 H+ + Adenylosuccinate  (cytosol_0)
   Genes: fig|555970.3.peg.127

21. N6 1 2 dicarboxyethylAMP AMP lyase fumarate forming, EC 4.3.2.2
   Adenylosuccinate <=> AMP + Fumarate  (cytosol_0)
   Genes: fig|555970.3.peg.652 or fig|555970.3.peg.652

22. 1 5 Phosphoribosyl 5 amino 4 N succinocarboxamide imidazole AMP lyase, EC 4.3.2.2
   SAICAR <=> H+ + Fumarate + AICAR  (cytosol_0)
   Genes: fig|555970.3.peg.652 or fig|555970.3.peg.652

23. 10 Formyltetrahydrofolate 5 phosphoribosyl 5 amino 4 imidazolecarboxamide formyltransferase, EC 2.1.2.3
   10-Formyltetrahydrofolate + AICAR <=> Tetrahydrofolate + FAICAR  (cytosol_0)
   Genes: fig|555970.3.peg.816 and fig|555970.3.peg.816

24. IMP 1,2-hydrolase (decyclizing), EC 2.1.2.3, 3.5.4.10
   H2O + IMP <=> FAICAR  (cytosol_0)
   Genes: fig|555970.3.peg.816 and fig|555970.3.peg.816

25. Inosine 5'-monophosphate phosphohydrolase, EC 3.1.3.5, 3.1.3.99
   H2O + IMP => Phosphate + Inosine  (cytosol_0)
   Genes: fig|555970.3.peg.471

26. AMP diphosphate phospho D ribosyltransferase, EC 2.4.2.7, 2.4.2.8
   PRPP + Adenine => PPi + AMP + H+  (cytosol_0)
   Genes: fig|555970.3.peg.820

27. ATP:adenosine 5'-phosphotransferase, EC 2.7.1.20, 2.7.1.74
   ATP + Adenosine <=> ADP + AMP + H+  (cytosol_0)
   Genes: fig|555970.3.peg.985

28. Adenosine aminohydrolase, EC 3.5.4.4
   H2O + H+ + Adenosine => NH3 + Inosine  (cytosol_0)
   Genes: fig|555970.3.peg.958

29. ATP:(d)GMP phosphotransferase, EC 2.7.4.12, 2.7.4.8
   ATP + H+ + dGMP <=> ADP + dGDP  (cytosol_0)
   Genes: fig|555970.3.peg.636 or fig|555970.3.peg.636

30. 1 5 Phosphoribosyl 5 amino 4 carboxyimidazole L aspartate ligase ADP forming, EC 6.3.2.6
   ATP + L-Aspartate + 5'-Phosphoribosyl-4-carboxy-5-aminoimidazole => ADP + Phosphate + H+ + SAICAR  (cytosol_0)
   Genes: fig|555970.3.peg.619 or fig|555970.3.peg.603

31. ADPribose ribophosphohydrolase, EC 3.6.1.-, 3.6.1.13, 3.6.1.21
   H2O + ADPribose => AMP + 2 H+ + ribose-5-phosphate  (cytosol_0)
   Genes: fig|555970.3.peg.980 or fig|555970.3.peg.976 or fig|555970.3.peg.1369

32. 2 Deoxyadenosine 5 diphosphate oxidized thioredoxin 2 oxidoreductase, EC 1.17.4.1
   ADP + trdrd => H2O + dADP + trdox  (cytosol_0)
   Genes: fig|555970.3.peg.334 and fig|555970.3.peg.333 and fig|555970.3.peg.332

33. ATP dAMP phosphotransferase, EC 2.7.4.11, 2.7.4.3
   ATP + H+ + dAMP <=> ADP + dADP  (cytosol_0)
   Genes: fig|555970.3.peg.410

34. ATP GTP 3 diphosphotransferase, EC 2.7.6.5
   ATP + GTP <=> AMP + 2 H+ + Guanosine 5'-triphosphate,3'-diphosphate  (cytosol_0)
   Genes: fig|555970.3.peg.1089 or fig|555970.3.peg.1120

35. 5 Phosphoribosylformylglycinamide L glutamine amido ligase ADP forming, EC 6.3.5.3
   H2O + ATP + L-Glutamine + N-Formyl-GAR => ADP + Phosphate + L-Glutamate + H+ + 5'-Phosphoribosylformylglycinamidine  (cytosol_0)
   Genes: unknown gene and fig|555970.3.peg.618 and fig|555970.3.peg.618

36. 2 Formamido N1 5 phosphoribosylacetamidine cyclo ligase ADP forming, EC 6.3.3.1
   ATP + 5'-Phosphoribosylformylglycinamidine <=> ADP + Phosphate + H+ + AIR  (cytosol_0)
   Genes: fig|555970.3.peg.603 or fig|555970.3.peg.603

37. 2'-Deoxyadenosine 5'-monophosphate phosphohydrolase, EC 3.1.3.5
   H2O + dAMP => Phosphate + Deoxyadenosine  (cytosol_0)
   Genes: fig|555970.3.peg.471

38. Deoxyadenosine aminohydrolase, EC 3.5.4.4
   H2O + H+ + Deoxyadenosine => NH3 + Deoxyinosine  (cytosol_0)
   Genes: fig|555970.3.peg.958

39. 2 Deoxyguanosine 5 diphosphate oxidized thioredoxin 2 oxidoreductase, EC 1.17.4.1
   GDP + trdrd => H2O + dGDP + trdox  (cytosol_0)
   Genes: fig|555970.3.peg.332 and fig|555970.3.peg.333 and fig|555970.3.peg.334

40. 5-Hydroxyisourate amidohydrolase, EC 3.5.2.17
   H2O + 5-Hydroxyisourate => H+ + 5-Hydroxy-2-oxo-4-ureido-2,5-dihydro-1H-imidazole-5-carboxylate  (cytosol_0)
   Genes: fig|555970.3.peg.876

41. rxn04457
   5-Hydroxy-2-oxo-4-ureido-2,5-dihydro-1H-imidazole-5-carboxylate => CO2 + (R)-Allantoin  (cytosol_0)
   Genes: unknown gene

42. 2 Deoxyadenosine 5 triphosphate oxydized thioredoxin 2 oxidoreductase, EC 1.17.4.2
   ATP + trdrd => H2O + dATP + trdox  (cytosol_0)
   Genes: fig|555970.3.peg.1315

Genes: fig|555970.3.peg.500, fig|555970.3.peg.652, fig|555970.3.peg.1089, fig|555970.3.peg.410, fig|555970.3.peg.471, fig|555970.3.peg.1315, fig|555970.3.peg.1248, fig|555970.3.peg.1490, fig|555970.3.peg.820, fig|555970.3.peg.604, fig|555970.3.peg.1108, fig|555970.3.peg.127, fig|555970.3.peg.636, fig|555970.3.peg.619, fig|555970.3.peg.603, fig|555970.3.peg.945, fig|555970.3.peg.816, fig|555970.3.peg.980, fig|555970.3.peg.976, fig|555970.3.peg.1369, fig|555970.3.peg.602, fig|555970.3.peg.334, fig|555970.3.peg.333, fig|555970.3.peg.332, fig|555970.3.peg.1120, fig|555970.3.peg.531, fig|555970.3.peg.618, fig|555970.3.peg.985, fig|555970.3.peg.876, fig|555970.3.peg.958

Subsystem: Purine metabolism